EMBL GEMs Ruminococcus bromii YE282: Nucleotide Metabolism
Organism: Ruminococcus bromii YE282
3 reactions and 3 genes.
The model file names no subsystems; reactions are grouped by the subsystem or pathway that their identifiers have in BiGG, VMH, KEGG or MetaCyc, so a group may be only a fragment of its pathway.

reaction | equation | compartment | EC | gene rule | PMID
ADK2: Adenylate kinase (Inorganic triphosphate) | AMP + Inorganic triphosphate ⇌ ADP + Diphosphate | cytosol | 2.7.4.3 | WP_092978938.1 | -
CTPS1: CTP synthase  NH3 | ATP + Ammonium + UTP → ADP + CTP + 2 H+ + Phosphate | cytosol | 6.3.4.2 | WP_092976809.1 | -
MCSNAH: 5-Methylcytosine aminohydrolase | H+ + H2O + 5-Methylcytosine ⇌ Ammonium + Thymine | cytosol | 3.5.4.1 | WP_092975891.1 | -